iAK692_autotrophy.xml (MEWorkbench/biocomponents): L-Tyrosine exchange
Organism: an organism or community that the file does not name
2 reactions.

reaction | equation | compartment | EC | gene rule | PMID
L-tyrosine transport via diffusion (extracellular to periplasm) | L-tyrosine [cytosol] ⇌ L-tyrosine [extra_organism] | several | - | - | - Closed in the default model.
Boundary reactions, extra_organism, closed by default: L-tyrosine.